Lactobacillus plantarum strain RI-208 (Tjmoutinho/Lactobacillus): Phenylalanine, tyrosine and tryptophan biosynthesis
Organism: Lactiplantibacillus plantarum
16 reactions and 13 genes.
The model file names no subsystems; reactions are grouped by the subsystem or pathway that their identifiers have in BiGG, VMH, KEGG or MetaCyc, so a group may be only a fragment of its pathway.

- ATP + Shikimate <-> ADP + H+ + 3-phosphoshikimate in the cytosol. ATP:shikimate 3-phosphotransferase (EC 2.7.1.71), encoded by 1590_._364_._peg_._714.
- Phosphoenolpyruvate + 3-phosphoshikimate -> Phosphate + 5-O--1-Carboxyvinyl-3-phosphoshikimate in the cytosol. Phosphoenolpyruvate:3-phosphoshikimate 5-O-(1-carboxyvinyl)-transferase (EC 2.5.1.19), no gene assigned.
- 5-O--1-Carboxyvinyl-3-phosphoshikimate -> Phosphate + Chorismate in the cytosol. 5-O-(1-Carboxyvinyl)-3-phosphoshikimate phosphate-lyase (chorismate-forming) (EC 4.2.3.5), encoded by 1590_._364_._peg_._710.
- L-Glutamine + Chorismate -> Pyruvate + L-Glutamate + H+ + Anthranilate in the cytosol. Chorismate pyruvate-lyase (amino-accepting) (EC 4.1.3.27), encoded by 1590_._364_._peg_._1964.
- Anthranilate + PRPP -> PPi + H+ + N-5-phosphoribosyl-anthranilate in the cytosol. N-(5-Phospho-D-ribosyl)anthranilate:pyrophosphate phosphoribosyl-transferase (EC 2.4.2.18), encoded by 1590_._364_._peg_._1962.
- N-5-phosphoribosyl-anthranilate <-> 1-(2-carboxyphenylamino)-1-deoxyribulose 5-phosphate in the cytosol. N-(5-Phospho-beta-D-ribosyl)anthranilate ketol-isomerase (EC 5.3.1.24), encoded by 1590_._364_._peg_._1960.
- H+ + 1-(2-carboxyphenylamino)-1-deoxyribulose 5-phosphate -> H2O + CO2 + Indoleglycerol phosphate in the cytosol. 1-(2-Carboxyphenylamino)-1-deoxy-D-ribulose-5-phosphate carboxy-lyase(cyclizing) (EC 4.1.1.48), encoded by 1590_._364_._peg_._1961.
- Indoleglycerol phosphate <-> Glyceraldehyde3-phosphate + indol in the cytosol. (1S,2R)-1-C-(indol-3-yl)glycerol 3-phosphate D-glyceraldehyde-3-phosphate-lyase (EC 4.1.2.8, 4.2.1.20), encoded by 1590_._364_._peg_._1958 and 1590_._364_._peg_._1959.
- L-Serine + indol -> H2O + L-Tryptophan in the cytosol. L-serine hydro-lyase (adding indole; L-tryptophan-forming) (EC 4.2.1.122, 4.2.1.20), encoded by 1590_._364_._peg_._1958 and 1590_._364_._peg_._1959.
- NH3 + Chorismate -> H2O + Pyruvate + H+ + Anthranilate in the cytosol. chorismate pyruvate-lyase (amino-accepting; anthranilate-forming) (EC 4.1.3.27), encoded by 1590_._364_._peg_._1964.
- NAD + Prephenate -> NADH + CO2 + p-hydroxyphenylpyruvate in the cytosol. Prephenate:NAD+ oxidoreductase(decarboxylating) (EC 1.3.1.12), encoded by 1590_._364_._peg_._713.
- NADP + Prephenate -> NADPH + CO2 + p-hydroxyphenylpyruvate in the cytosol. Prephenate:NADP+ oxidoreductase(decarboxylating) (EC 1.3.1.13), encoded by 1590_._364_._peg_._713.
- NADP + Shikimate <-> NADPH + H+ + 3-Dehydroshikimate in the cytosol. Shikimate:NADP+ 3-oxidoreductase (EC 1.1.1.25, 1.1.1.282), encoded by 1590_._364_._peg_._3031.
- H2O + Phosphoenolpyruvate + D-Erythrose4-phosphate -> Phosphate + DAHP in the cytosol. Phosphoenolpyruvate:D-erythrose-4-phosphate C-(1-carboxyvinyl)transferase (phosphate hydrolysing, 2-carboxy-2-oxoethyl-forming) (EC 2.5.1.54, 4.1.2.15), encoded by 1590_._364_._peg_._1288.
- DAHP -> Phosphate + 5-Dehydroquinate in the cytosol. 2-Dehydro-3-deoxy-D-arabino-heptonate 7-phosphate phosphate-lyase (cyclyzing) (EC 4.2.3.4), encoded by 1590_._364_._peg_._1287.
- 5-Dehydroquinate -> H2O + 3-Dehydroshikimate in the cytosol. 3-Dehydroquinate hydro-lyase (EC 4.2.1.10), encoded by 1590_._364_._peg_._3029.

Genes: 1590_._364_._peg_._1958, 1590_._364_._peg_._1959, 1590_._364_._peg_._714, 1590_._364_._peg_._713, 1590_._364_._peg_._1287, 1590_._364_._peg_._1964, 1590_._364_._peg_._3031, 1590_._364_._peg_._710, 1590_._364_._peg_._1960, 1590_._364_._peg_._1962, 1590_._364_._peg_._3029, 1590_._364_._peg_._1288, 1590_._364_._peg_._1961